Cardiolipin Biosynthesis CL(i-13:0/a-15:0/18:2(9Z,11Z)/i-19:0) (SMP0055599, PW056516)

Organism: Homo sapiens
Category: Disease

Summary
Cardiolipin (CL) is an important component of the inner mitochondrial membrane where it constitutes about 20% of the total lipid composition. It is essential for the optimal function of numerous enzymes that are involved in mitochondrial energy metabolism. (Wikipedia) Cardiolipin biosynthesis occurs mainly in the mitochondria, but there also exists an alternative synthesis route for CDP-diacylglycerol that takes place in the endoplasmic reticulum. This second route may supplement this pathway. All membrane-localized enzymes are coloured dark green in the image. First, dihydroxyacetone phosphate (or glycerone phosphate) from glycolysis is used by the cytosolic enzyme glycerol-3-phosphate dehydrogenase [NAD(+)] to synthesize sn-glycerol 3-phosphate. Second, the mitochondrial outer membrane enzyme glycerol-3-phosphate acyltransferase esterifies an acyl-group to the sn-1 position of sn-glycerol 3-phosphate to form 1-acyl-sn-glycerol 3-phosphate (lysophosphatidic acid or LPA). Third, the enzyme 1-acyl-sn-glycerol-3-phosphate acyltransferase converts LPA into phosphatidic acid (PA or 1,2-diacyl-sn-glycerol 3-phosphate) by esterifying an acyl-group to the sn-2 position of the glycerol backbone. PA is then transferred to the inner mitochondrial membrane to continue cardiolipin synthesis. Fourth, magnesium-dependent phosphatidate cytidylyltransferase catalyzes the conversion of PA into CDP-diacylglycerol. Fifth, CDP-diacylglycerol--glycerol-3-phosphate 3-phosphatidyltransferase synthesizes phosphatidylglycerophosphate (PGP). Sixth, phosphatidylglycerophosphatase and protein-tyrosine phosphatase dephosphorylates PGP to form phosphatidylglycerol (PG). Last, cardiolipin synthase catalyzes the synthesis of cardiolipin by transferring a phosphatidyl group from a second CDP-diacylglycerol to PG. It requires a divalent metal cation cofactor. Newly synthesized cardiolipins undergo remodeling, a process carried out by the enzyme tafazzin. A mutated tafazzin gene disrupts this post-synthetic remodeling and causes Barth syndrome (BTHS), an X-linked human disease (PMID: 16973164). BTHS patients seem to lack acyl specificity and consequently, many potential cardiolipin species can exist (PMID: 16226238).

Proteins
Phosphatidate cytidylyltransferase 2 (CDS2, O95674); Cardiolipin synthase (CRLS1, Q9UJA2); CDP-diacylglycerol--glycerol-3-phosphate 3-phosphatidyltransferase, mitochondrial (PGS1, Q32NB8); Glycerol-3-phosphate acyltransferase 1, mitochondrial (GPAM, Q9HCL2); Glycerol-3-phosphate dehydrogenase [NAD(+)], cytoplasmic (GPD1, P21695); Phosphatidylglycerophosphatase and protein-tyrosine phosphatase 1 (PTPMT1, Q8WUK0); 1-acyl-sn-glycerol-3-phosphate acyltransferase epsilon (AGPAT5, Q9NUQ2)

Metabolites
Anteisopentadecanoyl-CoA; CDP-DG(18:2(9Z,11Z)/i-19:0); CDP-DG(i-13:0/a-15:0); CL(i-13:0/a-15:0/18:2(9Z,11Z)/i-19:0); Coenzyme A; Cytidine monophosphate; Cytidine triphosphate; Dihydroxyacetone phosphate; Glycerol 3-phosphate; Hydrogen Ion; Isotridecanoyl-CoA; LPA(i-13:0/0:0); NAD; NADH; PA(i-13:0/a-15:0); PG(i-13:0/a-15:0); PGP(i-13:0/a-15:0); Phosphate; Pyrophosphate; Water

Steps
1. NADH + Dihydroxyacetone phosphate + Hydrogen Ion => NAD + Glycerol 3-phosphate; enzyme: Glycerol-3-phosphate dehydrogenase [NAD(+)], cytoplasmic (GPD1)
2. Isotridecanoyl-CoA + Glycerol 3-phosphate => Coenzyme A + LPA(i-13:0/0:0); enzyme: Glycerol-3-phosphate acyltransferase 1, mitochondrial (GPAM)
3. LPA(i-13:0/0:0) + Anteisopentadecanoyl-CoA => Coenzyme A + PA(i-13:0/a-15:0); enzyme: 1-acyl-sn-glycerol-3-phosphate acyltransferase epsilon (AGPAT5)
4. Cytidine triphosphate + PA(i-13:0/a-15:0) => CDP-DG(i-13:0/a-15:0) + Pyrophosphate; enzyme: Phosphatidate cytidylyltransferase 2 (CDS2); EC 2.7.7.41
5. CDP-DG(i-13:0/a-15:0) + Glycerol 3-phosphate => PGP(i-13:0/a-15:0) + Cytidine monophosphate; enzyme: CDP-diacylglycerol--glycerol-3-phosphate 3-phosphatidyltransferase, mitochondrial (PGS1); EC 2.7.8.5
6. PGP(i-13:0/a-15:0) + Water => PG(i-13:0/a-15:0) + Phosphate; enzyme: Phosphatidylglycerophosphatase and protein-tyrosine phosphatase 1 (PTPMT1)
7. PG(i-13:0/a-15:0) + CDP-DG(18:2(9Z,11Z)/i-19:0) => Cytidine monophosphate + CL(i-13:0/a-15:0/18:2(9Z,11Z)/i-19:0); enzyme: Cardiolipin synthase (CRLS1)

Linked pathways
Glycolysis via Dihydroxyacetone phosphate

References
PMID 16678169, PMID 21173190, PMID 22409430, PMID 18238778, PMID 16460752, PMID 24549054, PMID 7772607, PMID 14702039, PMID 17974005